EMBL GEMs Faecalitalea cylindroides T2 87: Tyrosine, Tryptophan, and Phenylalanine Metabolism
Organism: Faecalitalea cylindroides T2 87
12 reactions and 9 genes.
The model file names no subsystems; reactions are grouped by the subsystem or pathway that their identifiers have in BiGG, VMH, KEGG or MetaCyc, so a group may be only a fragment of its pathway.

1. 3-deoxy-D-arabino-heptulosonate 7-phosphate synthetase (DDPA), EC 2.5.1.54
   D-Erythrose 4-phosphate + H2O + Phosphoenolpyruvate → 2-Dehydro-3-deoxy-D-arabino-heptonate 7-phosphate + Phosphate  (cytosol)
   Genes: WP_015536359.1

2. 3-dehydroquinate synthase (DHQS), EC 4.2.3.4
   2-Dehydro-3-deoxy-D-arabino-heptonate 7-phosphate → 3-Dehydroquinate + Phosphate  (cytosol)
   Genes: aroB

3. 3-dehydroquinate dehydratase, irreversible (DHQTi), EC 4.2.1.10
   3-Dehydroquinate → 3-Dehydroshikimate + H2O  (cytosol)
   Genes: WP_081459182.1 or WP_081459183.1

4. Shikimate dehydrogenase (SHK3Dr), EC 1.1.1.282
   3-Dehydroshikimate + H+ + NADPH ⇌ NADP+ + Shikimate  (cytosol)

5. Shikimate kinase (SHKK), EC 2.7.1.71
   ATP + Shikimate → ADP + H+ + Shikimate 5-phosphate  (cytosol)

6. 3-phosphoshikimate 1-carboxyvinyltransferase (PSCVT), EC 2.5.1.19
   Phosphoenolpyruvate + Shikimate 5-phosphate ⇌ 5-O-(1-Carboxyvinyl)-3-phosphoshikimate + Phosphate  (cytosol)
   Genes: WP_015535438.1

7. Chorismate synthase (CHORS), EC 4.2.3.5
   5-O-(1-Carboxyvinyl)-3-phosphoshikimate → Chorismate + Phosphate  (cytosol)
   Genes: WP_049940532.1

8. Chorismate mutase (CHORM), EC 5.4.99.5
   Chorismate → Prephenate  (cytosol)
   Genes: WP_015536359.1 or WP_015536389.1

9. Prephenate dehydrogenase (PPND), EC 1.3.1.12
   NAD+ + Prephenate → 3-(4-Hydroxyphenyl)pyruvate + CO2 + NADH  (cytosol)
   Genes: WP_015535439.1

10. Tyrosine transaminase (TYRTA), EC 2.6.1.1, 2.6.1.5, 2.6.1.57
   2-Oxoglutarate + L-Tyrosine ⇌ 3-(4-Hydroxyphenyl)pyruvate + L-Glutamate  (cytosol)
   Genes: WP_015536186.1

11. Phenylalanine transaminase (PHETA1), EC 2.6.1.9
   2-Oxoglutarate + L-Phenylalanine ⇌ L-Glutamate + Phenylpyruvate  (cytosol)
   Genes: WP_015536186.1

12. Prephenate dehydratase (PPNDH), EC 4.2.1.91
   H+ + Prephenate → CO2 + H2O + Phenylpyruvate  (cytosol)